Fatty acid degradation - Paenibacillus sp. S02
KEGG pathway pasz00071
Organism: Paenibacillus sp. S02 (Prokaryotes > Bacteria > Bacilli > Paenibacillus)
Derived from the reference map by orthology, which does not show that the pathway is active here.
Only part of this genome's gene assignments is listed here.
Class: Metabolism > Lipid metabolism

Reactions:
* 3-Oxohexanoyl-CoA <=> Butanoyl-CoA + Acetyl-CoA. Acetyl-CoA + Butanoyl-CoA <=> CoA + 3-Oxohexanoyl-CoA (R01177, EC 2.3.1.9). Catalysed by acetyl-CoA C-acetyltransferase: thlA (KAI36_01250).
* Acetoacetyl-CoA <=> Acetyl-CoA. 2 Acetyl-CoA <=> CoA + Acetoacetyl-CoA (R00238, EC 2.3.1.9). Catalysed by acetyl-CoA C-acetyltransferase: thlA.
* Hexadecanoic acid <=> Palmitoyl-CoA. ATP + Hexadecanoic acid + CoA <=> AMP + Palmitoyl-CoA + Diphosphate (R01280, EC 6.2.1.3). Catalysed by long-chain-fatty-acid---CoA ligase: ppsC (KAI36_00078).
* Primary alcohol <=> Aldehyde. Primary alcohol + NAD+ <=> Aldehyde + NADH + H+ (R00623, EC 1.1.1.1). Catalysed by acetaldehyde dehydrogenase / alcohol dehydrogenase: adhE (KAI36_03226).
* Aldehyde <=> Fatty acid. Aldehyde + NAD+ + H2O <=> Fatty acid + NADH + H+ (R00631, EC 1.2.1.3). Catalysed by aldehyde dehydrogenase (NAD+): betB (KAI36_00079).

Modules complete in this genome:
* beta-Oxidation, acyl-CoA synthesis (M00086)
